AGORA2 Streptococcus mutans 15JP3: Pyrimidine catabolism
Organism: Streptococcus mutans 15JP3
15 reactions and 16 genes.

1. dCMP deaminase irreversible
   dCMP + H2O + H+ -> dUMP + Ammonium  (cytosol)
   Genes: SMU20_RS08215

2. 5-Nucleotidase (dUMP), EC 3.1.3.5, 3.1.3.89
   dUMP + H2O -> Deoxyuridine + phosphate  (cytosol)
   Genes: SMU20_RS00430
   Rhea 29358; KEGG R02102; MetaNetX MNXR102028

3. dCTP aminohydrolase (dUMP-forming)
   dCTP + 2 H2O -> dUMP + Ammonium + Diphosphate  (cytosol)
   Genes: SMU20_RS06190 or WP_002264513.1
   MetaNetX MNXR93919

4. NAD dependent dihydoorotic acid dehydrogenase
   (S)-dihydroorotate + NAD+ -> H+ + NADH + Orotate  (cytosol)
   Genes: 857152.3.396_11.peg or 857152.3.397_10.peg

5. DUTP Diphosphatase, EC 3.6.1.-, 3.6.1.23, 3.6.1.9
   dUTP + H2O -> dUMP + H+ + Diphosphate  (cytosol)
   Genes: (SMU20_RS03935 or I6L88_RS07410) or (SMU20_RS03565 or WP_002271230.1)
   Rhea 10251; KEGG R02100; MetaNetX MNXR97822

6. 5-Nucleotidase (UMP), EC 3.1.3.5
   H2O + UMP -> phosphate + Uridine  (cytosol)
   Genes: SMU20_RS00430
   Rhea 29362; KEGG R00963; MetaNetX MNXR102032

7. Pyrimidine-Nucleoside Phosphorylase (Uracil), EC 2.4.2.2, 2.4.2.3
   phosphate + Uridine <-> alpha-D-Ribose 1-phosphate + uracil  (cytosol)
   Genes: (SMU20_RS06200 or WP_002271105.1) or SMU20_RS03375
   Rhea 24391; KEGG R01876; MetaNetX MNXR103377

8. pyrimidine nucleoside phosphorylase cytosine, EC 2.4.2.2
   cytosine + alpha-D-Ribose 1-phosphate <-> Cytidine + phosphate  (cytosol)
   Genes: WP_002271105.1 or SMU20_RS06200
   MetaNetX MNXR4547

9. Cytidine Deaminase, EC 3.5.4.5
   Cytidine + H2O + H+ -> Ammonium + Uridine  (cytosol)
   Genes: (WP_002264513.1 or SMU20_RS06190) or SMU20_RS02825
   Rhea 16072; KEGG R01878; MetaNetX MNXR97039

10. 5-Nucleotidase (dCMP), EC 3.1.3.5, 3.1.3.89
   dCMP + H2O -> Deoxycytidine + phosphate  (cytosol)
   Genes: SMU20_RS00430
   Rhea 29366; KEGG R01664; MetaNetX MNXR102033

11. Deoxycytidine Deaminase, EC 3.5.4.5
   Deoxycytidine + H2O + H+ -> Deoxyuridine + Ammonium  (cytosol)
   Genes: (WP_002264513.1 or SMU20_RS06190) or SMU20_RS02825
   Rhea 13436; KEGG R02485; MetaNetX MNXR97207

12. 5-Nucleotidase (CMP), EC 3.1.3.5, 3.1.3.91
   CMP + H2O -> Cytidine + phosphate  (cytosol)
   Genes: SMU20_RS00430
   Rhea 29370; KEGG R00511; MetaNetX MNXR102034

13. 5-Nucleotidase (dTMP), EC 3.1.3.35, 3.1.3.5, 3.1.3.89
   dTMP + H2O -> phosphate + Thymidine  (cytosol)
   Genes: SMU20_RS00430
   Rhea 11083; KEGG R01569; MetaNetX MNXR102035

14. 5, 6-Dihydrouracil:NAD+ Oxidoreductase, EC 1.3.1.1
   5,6-dihydrouracil + NAD+ -> H+ + NADH + uracil  (cytosol)
   Genes: WP_002271132.1 or SMU20_RS05705
   MetaNetX MNXR5810

15. 5, 6-Dihydrothymine:NAD+ Oxidoreductase, EC 1.3.1.1
   H+ + NADH + Thymine -> 5,6-dihydrothymine + NAD+  (cytosol)
   Genes: SMU20_RS05705 or WP_002271132.1
   KEGG R01414; MetaNetX MNXR105323

Genes: WP_002264513.1, SMU20_RS06190, SMU20_RS02825, SMU20_RS08215, 857152.3.396_11.peg, 857152.3.397_10.peg, SMU20_RS03935, I6L88_RS07410, SMU20_RS03565, WP_002271230.1, SMU20_RS00430, WP_002271105.1, SMU20_RS06200, SMU20_RS03375, WP_002271132.1, SMU20_RS05705